AGORA2 Haemophilus parainfluenzae HK262: Zeatin biosynthesis
Organism: Haemophilus parainfluenzae HK262
3 reactions and 3 genes.
Reactions are grouped by the subsystem they have in other AGORA2 strains.

reaction | equation | compartment | EC | gene rule | PMID
2-Isopentenyl-diphosphate:ATP delta2-isopentenyltransferase | ATP + Dimethylallyl diphosphate + H+ <-> Isopentenyladenosine-5-triphosphate + Diphosphate | cytoplasm | - | WP_005697473.1 or HMPREF1118_RS07625 | -
O-Acetyl-L-serine acetate-lyase (adding N6-substituted adenine) | O-Acetyl-L-serine + trans-Zeatin <-> Acetate + H+ + Lupinate | cytoplasm | - | WP_005697593.1 | -
2-Isopentenyl-diphosphate:ADP delta2-isopentenyltransferase | ADP + Dimethylallyl diphosphate + H+ <-> Isopnetenyladenosine-5-diphosphate + Diphosphate | cytoplasm | - | HMPREF1118_RS07625 or WP_005697473.1 | -

Genes: WP_005697473.1, HMPREF1118_RS07625, WP_005697593.1